Nucleotide sugar metabolism in Salmonella enterica subsp enterica serovar Typhimurium str 14028S
Subsystem of AGORA2 Salmonella enterica subsp enterica serovar Typhimurium str 14028S, a genome-scale metabolic model of Salmonella enterica subsp enterica serovar Typhimurium str 14028S, version 2.01. It holds 6 reactions and 15 genes.

1. GTP:alpha-D-glucose-1-phosphate guanylyltransferase (AGPGT)
   D-Glucose 1-phosphate + GTP + H+ => GDP-glucose + Diphosphate  (cytosol)
   Genes: WP_000011576.1 or STM14_RS05390

2. CDP-3,6-dideoxy-D-glucose 2-epimerase (DDOGE)
   CDP-3,6-dideoxy-D-glucose <=> CDP-3,6-dideoxy-D-mannose  (cytosol)
   Genes: WP_000866685.1 or STM14_RS20665

3. ADP:glucose-1-phosphate adenylyltransferase (G1PAT)
   ADP + D-Glucose 1-phosphate + H+ <=> ADP alpha-D-glucoside(2-) + phosphate  (cytosol)
   Genes: WP_001092263.1

4. Glucose-1-Phosphate Thymidylyltransferase (G1PTT), EC 2.7.7.24
   dTTP + D-Glucose 1-phosphate + H+ => dTDP-glucose(2-) + Diphosphate  (cytosol)
   Genes: WP_000857529.1 or STM14_RS11680 or WP_000676080.1 or STM14_RS20680

5. DTDPglucose 4, 6-Dehydratase (TDPGDH), EC 4.2.1.46
   dTDP-glucose(2-) => dTDP-4-dehydro-6-deoxy-alpha-D-glucose(2-) + H2O  (cytosol)
   Genes: WP_000697840.1 or WP_000822145.1 or STM14_RS11690 or STM14_RS20675

6. ATP:D-ribose-5-phosphate 1-phosphotransferase (R5PPT)
   ATP + alpha-D-Ribose 5-phosphate <=> ADP + H+ + D-Ribose 1,5-bisphosphate  (cytosol)
   Genes: STM14_RS09645 or WP_000068097.1